Path2Models BMID000000140442: Polycyclic aromatic hydrocarbon degradation
Organism: Bifidobacterium bifidum (strain S17)
4 reactions and 2 genes.
The model assigns no subsystems; reactions are grouped by the KEGG pathway of their KEGG reaction, so a group may be only a fragment of its pathway. Arrows are two-way because the pipeline did not curate directions.

- 1-phenanthrol + CH3-R ⇌ L-argininium(1+) + 1-methoxyphenanthrene in the intracellular. R05657 (EC 2.1.1.-), encoded by BBIF_0641 or BBIF_0850.
- CH3-R + 1-Hydroxy-6-methoxypyrene ⇌ 1,6-Dimethoxypyrene + L-argininium(1+) in the intracellular. R09180 (EC 2.1.1.-), encoded by BBIF_0641 or BBIF_0850.
- H(+) + S-adenosyl-L-homocysteine + 1-Methoxypyrene ⇌ S-adenosyl-L-methionine + 1-Hydroxypyrene in the intracellular. R09177 (EC 2.1.1.-), encoded by BBIF_0641 or BBIF_0850.
- 2 H(+) + 3-carboxy-cis,cis-muconate(3-) ⇌ 3,4-dihydroxybenzoate + dioxygen in the intracellular. Protocatechuate:oxygen 3,4-oxidoreductase (decyclizing) (EC 1.13.11.3), no gene assigned.

Genes: BBIF_0641, BBIF_0850